Alanine and Aspartate Metabolism in an organism or community that the file does not name
Subsystem of Skeletal Muscle ['T3(81438)'] (ACabbia/tissueModels-distance), a genome-scale metabolic model of an organism or community that the file does not name. It holds 9 reactions and 11 genes.
The model file names no subsystems; reactions are grouped by the subsystem or pathway that their identifiers have in BiGG, VMH, KEGG or MetaCyc, so a group may be only a fragment of its pathway.

1. alanine-glyoxylate transaminase (irreversible), mitochondrial (AGTim), EC 2.6.1.44
   L-alanine + glyoxylate => glycine + pyruvate  (mitochondrion)
   Genes: HGNC:14404 or HGNC:14412

2. alanine-glyoxylate transaminase (irreversible), (peroxisomal) (AGTix), EC 2.6.1.44
   L-alanine + glyoxylate => glycine + pyruvate  (peroxisome)
   Genes: HGNC:341

3. L-asparaginase (mitochondrial) (ASNNm), EC 3.5.1.1, 3.5.1.38, 3.5.5.4
   L-asparagine + H2O => L-aspartate(1-) + ammonium  (mitochondrion)
   Genes: HGNC:16448

4. aspartate N-acetyltransferase, mitochondrial (ASPNATm), EC 2.3.1.17
   acetyl-CoA(4-) + L-aspartate(1-) => N-acetyl-L-aspartate(2-) + coenzyme A(4-) + H+  (mitochondrion)

5. aspartate transaminase (ASPTAm), EC 2.6.1.1
   2-oxoglutarate(2-) + L-aspartate(1-) <=> L-glutamate(1-) + oxaloacetate(2-)  (mitochondrion)
   Genes: HGNC:4433

6. N-Acetyl-L-aspartate amidohydrolase (NACASPAH), EC 3.5.1.14, 3.5.1.15
   N-acetyl-L-aspartate(2-) + H2O => acetate + L-aspartate(1-)  (cytoplasm)
   Genes: HGNC:24104 or HGNC:756

7. aspartate transaminase (ASPTA), EC 2.6.1.1
   2-oxoglutarate(2-) + L-aspartate(1-) <=> L-glutamate(1-) + oxaloacetate(2-)  (cytoplasm)
   Genes: HGNC:4432

8. L-alanine transaminase (ALATA_L), EC 2.6.1.2
   2-oxoglutarate(2-) + L-alanine <=> L-glutamate(1-) + pyruvate  (cytoplasm)
   Genes: HGNC:18062 or HGNC:4552

9. 2-Oxoglutaramate amidohydrolase Glutamate metabolism EC:3.5.1.3 (r0085), EC 3.5.1.111
   2-oxoglutaramate + H2O => 2-oxoglutarate(2-) + ammonium  (cytoplasm)
   Genes: HGNC:29878